Reactions with no subsystem in Saccharomyces cerevisiae (part 3 of 3)
Subsystem of Saccharomyces cerevisiae_ActSeekN--2459.900716071449-2881.031673918169 (SandraCastilloPriego/CarveFungi), a genome-scale metabolic model of Saccharomyces cerevisiae. It holds 438 reactions and 194 genes.

reaction | equation | compartment | EC | gene rule | PMID
adenosine-3'.5'-bisphosphate 3'-phosphohydrolase (3.1.3.7)_1 | H2O + adenosine 3',5'-bismonophosphate(4-) => AMP(2-) + phosphate | cytosol | 3.1.3.7 | NP_014577.1 | -
(3.1.3.84)_1 | ADP ribose 1''-phosphate + H2O => ADP-D-ribose(2-) + phosphate | cytosol | 3.1.3.84 | NP_009578.1 or NP_013805.1 | -
(3.6.1.13|3.6.1.21|3.6.1.53|3.6.1.-)_1 | ADP-D-ribose(2-) + H2O => AMP(2-) + aldehydo-D-ribose 5-phosphate(2-) + 2 H+ | cytosol | 3.6.1.13, 3.6.1.21, 3.6.1.53, 3.6.1.- | - | -
sucrose glucohydrolase (3.2.1.20|3.2.1.26|3.2.1.48|3.2.1.10)_1 | H2O + sucrose => D-fructose + alpha-D-glucose | cytosol | 3.2.1.20, 3.2.1.26, 3.2.1.48, 3.2.1.10 | NP_012314.1 or NP_012319.1 or NP_011803.3 or NP_012096.1 or NP_014485.1 or NP_012104.1 or NP_009858.3 or NP_011808.3 | -
sucrose glucohydrolase (3.2.1.20|3.2.1.26|3.2.1.48|3.2.1.10)_1 | H2O + sucrose => D-fructose + alpha-D-glucose | extracellular | 3.2.1.20, 3.2.1.26, 3.2.1.48, 3.2.1.10 | - | -
lysyl oxidase (3.5.1.98)_1 | N(6)-acetyl-L-lysine + H2O <=> acetate + L-lysinium | nucleus | 3.5.1.98 | NP_009490.1 or NP_014377.1 or NP_015209.1 or NP_011321.1 | -
polyphosphate polyphosphohydrolase (3.6.1.10)_1 | H2O + polyphosphate => phosphate + H+ | cytosol | 3.6.1.10, 3.6.1.-, 3.6.1.11 | NP_010740.3 or NP_014182.1 or NP_012071.1 | -
(3.6.1.5|3.6.5.1|3.6.5.2|3.6.5.3|3.6.5.4|3.6.5.5|3.6.5.6)_1 | GTP(4-) + H2O => GDP(3-) + H+ + phosphate | cytosol | 3.6.1.5, 3.6.5.1, 3.6.5.2, 3.6.5.3, 3.6.5.4, 3.6.5.5, 3.6.5.6 | NP_014309.3 or NP_010089.1 or NP_009823.2 or NP_116615.1 or NP_011305.1 or NP_012148.1 or NP_014828.1 or NP_116650.1 or NP_015274.1 or NP_015491.1 or NP_014306.3 or NP_011668.3 or NP_009956.2 or NP_014744.1 or NP_013396.1 or NP_013363.1 or NP_009723.3 or NP_012981.3 or NP_013713.1 or NP_015106.1 or NP_014219.1 or NP_014301.1 or NP_010948.1 or NP_015405.1 or NP_009365.1 or NP_009676.1 or NP_010942.1 or NP_010578.3 or NP_015413.1 or NP_012926.1 or NP_013100.1 or NP_010937.3 | -
(3.6.1.5|3.6.5.1|3.6.5.2|3.6.5.3|3.6.5.4|3.6.5.5|3.6.5.6)_1 | GTP(4-) + H2O => GDP(3-) + H+ + phosphate | mitochondrion | 3.6.1.5, 3.6.5.1, 3.6.5.2, 3.6.5.3, 3.6.5.4, 3.6.5.5, 3.6.5.6 | NP_009351.1 or NP_014619.1 or NP_014830.1 or NP_014854.2 | -
(3.6.1.52)_1 | H2O + 1,5-bis(diphospho)-1D-myo-inositol 2,3,4,6-tetrakisphosphate(13-) => 2 H+ + phosphate + 1-diphospho-1D-myo-inositol 2,3,4,5,6-pentakisphosphate(13-) | cytosol | 3.6.1.52 | NP_014366.3 | -
Apyrase(3.6.1.5)_1 | GTP(4-) + 2 H2O => GMP(2-) + 2 H+ + 2 phosphate | cytosol | 3.6.1.5 | - | -
dTTP diphosphohydrolase (3.6.1.9)_1 | dTTP(4-) + H2O => dTMP(2-) + H+ + diphosphate(3-) | cytosol | 3.6.1.9 | NP_009955.2 or NP_012603.1 or NP_010900.1 or NP_013069.1 or NP_014754.3 or NP_012473.1 | -
(2R,3S)-3-isopropylmalate hydro-lyase (2-isopropylmaleate-forming) (4.2.1.33)_1 | 2-isopropylmaleate(2-) + H2O <=> 3-carboxy-2-hydroxy-4-methylpentanoate | cytosol | 4.2.1.33 | NP_011506.1 | -
glutathione gamma-glutamyl cyclotransferase (5-oxoproline-forming) (4.3.2.7)_1 | reduced glutathione => 5-oxo-L-prolinate + L-cysteinylglycine zwitterion + H+ | cytosol | 4.3.2.7 | NP_011090.3 | -
acyl-CoA hydrolase (3.1.2.2|3.1.2.20)_1 | H2O + (9Z,12Z,15Z)-alpha-linolenoyl-CoA => coenzyme A(4-) + 3 H+ + (9Z,12Z,15Z)-alpha-linolenate | endoplasmic reticulum | 3.1.2.2, 3.1.2.20 | - | -
(7.2.2.19|7.1.2.2|7.1.2.1)_1 | ADP(3-) + 3 H+ + phosphate => ATP(4-) + H2O + 2 H+ | mitochondrion | 7.2.2.19, 7.1.2.2, 7.1.2.1, 3.6.3.14 | NP_009453.2 | -
artificial_1 | 4.9208 Chitin monomer => chitin 1 g | cytosol | - | - | -
artificial_1 | 0.954 dATP(4-) + 0.636 dCTP(4-) + 0.636 dGTP(4-) + 0.954 dTTP(4-) + H2O + 3.179 H+ => DNA 1 g + 3.179 diphosphate(3-) | cytosol | - | - | -
artificial_1 | 6.1736 (1->3)-beta-D-glucan => (1->3)-beta-D-glucan 1 g | cytosol | - | - | -
artificial_1 | 6.1736 Mannan => Mannan | cytosol | - | - | -
artificial_1 | 1.1252 Ala-tRNA(Ala) + 0.3941 Arg-tRNA(Arg) + 0.2494 Asn-tRNA(Asn) + 0.7296 Asp-tRNA(Asp) + 0.0162 Cys-tRNA(Cys) + 0.2585 Gln-tRNA(Gln) + 0.7402 Glu-tRNA(Glu) + 0.7122 Gly-tRNA(Gly) + 18.0785 GTP(4-) + 19.0785 H2O + 0.1626 His-tRNA(His) + 0.4726 Ile-tRNA(Ile) + 0.7269 Leu-tRNA(Leu) + 0.7019 Lys-tRNA(Lys) + 0.1243 Met-tRNA(Met) + 0.3284 Phe-tRNA(Phe) + 0.4039 Pro-tRNA(Pro) + 0.4547 Ser-tRNA(Ser) + 0.4694 Thr-tRNA(Thr) + 0.0697 Trp-tRNA(Trp) + 0.2502 Tyr-tRNA(Tyr) + 0.649 Val-tRNA(Val) => 18.0785 GDP(3-) + 26.7439 H+ + 18.0785 phosphate + protein + 1.1252 TRNA(Ala) + 0.3941 TRNA(Arg) + 0.2494 TRNA(Asn) + 0.7296 TRNA(Asp) + 0.0162 TRNA(Cys) + 0.2585 TRNA(Gln) + 0.7402 tRNA(Glu) + 0.7122 TRNA(Gly) + 0.1626 TRNA(His) + 0.4726 TRNA(Ile) + 0.7269 TRNA(Leu) + 0.7019 TRNA(Lys) + 0.1243 TRNA(Met) + 0.3284 TRNA(Phe) + 0.4039 TRNA(Pro) + 0.4547 TRNA(Ser) + 0.4694 TRNA(Thr) + 0.0697 TRNA(Trp) + 0.2502 TRNA(Tyr) + 0.649 TRNA(Val) | cytosol | - | - | -
artificial_1 | 2.52112 ergosterol => ergosterol 1 g | endoplasmic reticulum | - | - | -
artificial_1 | 0.96 ergosterol 1 g + 0.04 zymosterol => sterol | endoplasmic reticulum | - | - | -
artificial_1 | 2.9211 alpha,alpha-trehalose => Trehalose 1 g | cytosol | - | - | -
[protein]-lysine4 N-trimethylhydrolase_1 | protein N6,N6,N6-trimethyl-L-lysine + H2O => N6,N6,N6-trimethyl-L-lysine zwitterion + protein | cytosol | - | - | -
spontaneous_1 | 3-carboxy-4-methyl-2-oxopentanoate + H+ => 4-methyl-2-oxopentanoate + CO2 | cytosol | - | - | -
(3S)-3-Methyl-2-oxopentanoate carboxy-lyase (4.1.1.72)_1 | 4-methyl-2-oxopentanoate + H+ => 3-methylbutanal + CO2 | cytosol | - | - | -
4.6.1.-|4.6.1.17_1 | (8S)-3',8-cyclo-7,8-dihydroguanosine 5'-triphosphate => cyclic pyranopterin phosphate + diphosphate(3-) | mitochondrion | 4.6.1.-, 4.6.1.17 | - | -
6.3.4.-|6.3.4.16|6.3.4.10|6.3.4.11|6.3.4.15|6.3.4.9_1 | 2 ATP(4-) + hydrogencarbonate + ammonium => 2 ADP(3-) + carbamoyl phosphate(2-) + 2 H+ + phosphate | cytosol | 6.3.4.-, 6.3.4.16 | NP_012643.3 | -
4.98.1.1_1 | 2 H+ + ferroheme b => iron(2+) + protoporphyrin(2-) | mitochondrion | 4.98.1.1 | NP_014819.3 | -
5.1.1.-|5.1.1.11_1 | ATP(4-) + H2O + L-phenylalanine zwitterion => AMP(2-) + D-phenylalanine + diphosphate(3-) + H+ | cytosol | 5.1.1.-, 5.1.1.11 | - | -
1.1.3.-|1.1.3.4|1.1.3.5_1 | beta-D-glucose + dioxygen => D-glucono-1,5-lactone + hydrogen peroxide | cytosol | 1.1.3.-, 1.1.3.4, 1.1.3.5 | - | -
3.1.5.-|3.1.5.1_1 | dGTP(4-) + H2O => 2'-deoxyguanosine + H+ + triphosphate | cytosol | 3.1.5.-, 3.1.5.1 | - | -
triphosphate phosphohydrolase_1 | triphosphate + H2O => diphosphate(3-) + phosphate | cytosol | 3.6.1.25 | - | -
5.1.1.-|5.1.1.18_1 | L-serine zwitterion => D-serine | cytosol | 5.1.1.-, 5.1.1.18 | - | -
4.3.1.-|4.3.1.18_1 | D-serine => ammonium + pyruvate | cytosol | 4.3.1.-, 4.3.1.18 | NP_011319.2 | -
2.4.1.123_1 | myo-Inositol + UDP-alpha-D-galactose(2-) => alpha-D-galactosyl-(1->3)-1D-myo-inositol + H+ + UDP(3-) | cytosol | 2.4.1.123 | - | -
2.1.1.103_1 | O-phosphonatoethanaminium(1-) + S-adenosyl-L-methionine zwitterion => 2 H+ + N-methylethanolamine phosphate + S-adenosyl-L-homocysteine zwitterion | cytosol | 2.1.1.103 | - | -
3.13.2.1_1 | H2O + S-adenosyl-L-homocysteine zwitterion + H+ => adenosine + L-homocysteine zwitterion | cytosol | 3.13.2.1 | NP_010961.3 | -
2.1.1.14_1 | 5-methyltetrahydropteroyltri-L-glutamate(4-) + L-homocysteine zwitterion => L-methionine zwitterion + tetrahydropteroyltri-L-glutamate(4-) | cytosol | 2.1.1.14 | NP_011015.3 | -
ethanolamine N-methyltransferase (2.1.1.-)_1 | N-methylethanolamine + S-adenosyl-L-methionine zwitterion <=> N,N-dimethylethanolamine + S-adenosyl-L-homocysteine zwitterion + 2 H+ | cytosol | 2.1.1.- | - | -
S-adenosyl-L-methionine:carnosine N-methyltransferase_1 | carnosine + S-adenosyl-L-methionine zwitterion <=> anserine + 2 H+ + S-adenosyl-L-homocysteine zwitterion | cytosol | 2.1.1.22 | NP_014307.1 | -
phosphoethanolamine N-methyltransferase_1 | N-methylethanolamine phosphate + S-adenosyl-L-methionine zwitterion => N,N-dimethylethanolamine phosphate + S-adenosyl-L-homocysteine zwitterion + 2 H+ | cytosol | 2.1.1.103 | - | -
phosphoethanolamine N-methyltransferase_1 | N,N-dimethylethanolamine phosphate + S-adenosyl-L-methionine zwitterion => phosphocholine + S-adenosyl-L-homocysteine zwitterion + 2 H+ | cytosol | 2.1.1.103 | - | -
UF04455 C 1 | phosphocholine + H2O <=> choline + phosphate | cytosol | 3.1.3.75 | - | -
4.2.1.69_1 | Urea => cyanamide + H2O | cytosol | 4.2.1.69 | NP_014064.1 or NP_116594.1 | -
1.14.15.46|1.14.15.45_1 | 2-hexaprenyl-6-methoxyphenol + dioxygen + NADPH(4-) + H+ => 2-Hexaprenyl-6-methoxy-1,4-benzoquinone + NADP(3-) + H2O | mitochondrion | 1.14.15.46, 1.14.15.45 | - | -
UDP-glucose:ergosterol glucosyltransferase_1 | ergosterol + UDP-D-glucose(2-) => ergosteryl 3-beta-D-glucoside + H+ + UDP(3-) | cytosol | 2.4.1.173 | - | -
L-methionine:thioredoxin-disulfide S-oxidoreductase_1 | H2O + L-methionine zwitterion + oxidized thioredoxin <=> 2 H+ + reduced thioredoxin + L-methionine (R)-S-oxide | mitochondrion | - | - | -
episteryl ester hydrolase (16:1)_1 | H2O + episterol ester => H+ + (9Z)-hexadecenoate + 9xi-episterol | endoplasmic reticulum | 3.1.1.13 | - | -
ergosterol ester hydrolase (16:1)_1 | H2O + ergosteryl ester => H+ + (9Z)-hexadecenoate + 5,7,24(28)-ergostatrienol | endoplasmic reticulum | 3.1.1.13 | - | -
fecosterol ester hydrolase (16:1)_1 | H2O + fecosterol ester => H+ + (9Z)-hexadecenoate + fecosterol | endoplasmic reticulum | 3.1.1.13 | - | -
lanosterol ester hydrolase (16:1)_1 | H2O + lanosteryl ester => H+ + (9Z)-hexadecenoate + lanosterol | endoplasmic reticulum | 3.1.1.13 | - | -
zymosterol ester hydrolase (16:1)_1 | H2O + zymosterol ester => H+ + (9Z)-hexadecenoate + zymosterol | endoplasmic reticulum | 3.1.1.13 | - | -
artificial_1 | 2.59985 zymosterol => zymosterol | endoplasmic reticulum | - | - | -
artificial_1 | 0.96 cholesterol 1g + 0.04 zymosterol => sterol | endoplasmic reticulum | - | - | -
cholesterol ester hydrolase (16:1)_1 | H2O + cholesterol ester => H+ + (9Z)-hexadecenoate + cholesterol | endoplasmic reticulum | 3.1.1.13 | - | -
artificial_1 | 2.52112 cholesterol => cholesterol 1g | endoplasmic reticulum | - | - | -
epysteryl ester SLIME rxn_1 | ergosterol ester => 0.66111 ergosterol ester backbone + 0.28247 chain | cytosol | - | - | -
phosphatidyl-L-serine SLIME rxn_1 | 3-sn-phosphatidyl-L-serine(1-) => 0.73396 phosphatidyl-L-serine backbone + 0.51084 chain | cytosol | - | - | -
phosphatidylcholine (1-16:0, 2-16:1) [endoplasmic reticulum membrane] SLIME rxn_1 | 1,2-diacyl-sn-glycero-3-phosphocholine => 0.73204 phosphatidylcholine backbone + 0.51084 chain | cytosol | - | - | -
phosphatidylethanolamine (1-16:0, 2-16:1) [endoplasmic reticulum membrane] SLIME rxn_1 | phosphatidylethanolamine zwitterion => 0.68995 phosphatidylethanolamine backbone + 0.51084 chain | cytosol | - | - | -
phosphatidylethanolamine (1-16:0, 2-16:1) [endoplasmic reticulum membrane] SLIME rxn_1 | triglyceride => 0.80532 triglyceride backbone + 0.76727 chain | cytosol | - | - | -
GDP-mannose:N-linked oligosaccharide alpha-1,6-D-mannosyltransferase_1 | GDP-alpha-D-mannose(2-) + g00011 => GDP(3-) + g10694 | endoplasmic reticulum | 2.4.1.232 | - | -
damage-ROS_1 | L-methionine zwitterion + hydrogen peroxide => L-methionine (R)-S-oxide + H2O | mitochondrion | - | - | -
methanol:hydrogen-peroxide oxidoreductase (1.11.1.6|1.11.1.7|1.11.1.21)_1 | methanol + hydrogen peroxide => formaldehyde + 2 H2O | peroxisome | 1.11.1.6, 1.11.1.7, 1.11.1.21 | - | -
S-adenosyl-L-methionine:(E)-prop-1-ene-1.2.3-tricarboxylate 2'-O-methyltransferase (2.1.1.144)_1 | trans-aconitate(3-) + S-adenosyl-L-methionine zwitterion => (2E)-3-(methoxycarbonyl)pent-2-enedioate + S-adenosyl-L-homocysteine zwitterion | cytosol | 2.1.1.144, 2.1.1.145 | NP_012079.1 or NP_011102.3 | -
(2E.6E)-farnesyl-diphosphate:isopentenyl-diphosphate farnesyltranstransferase (2.5.1.91)_1 | all-trans-nonaprenyl diphosphate + isopentenyl diphosphate => all-trans-decaprenyl diphosphate + diphosphate(3-) | cytosol | 2.5.1.91, 2.5.1.87 | NP_009556.1 | -
(2E.6E)-farnesyl-diphosphate:isopentenyl-diphosphate farnesyltranstransferase (2.5.1.91)_1 | all-trans-decaprenyl diphosphate + isopentenyl diphosphate => diphosphate(3-) + di-trans,poly-cis-undecaprenyl diphosphate(3-) | cytosol | 2.5.1.91, 2.5.1.87 | NP_009556.1 | -
(2E.6E)-farnesyl-diphosphate:isopentenyl-diphosphate farnesyltranstransferase (2.5.1.91)_1 | di-trans,poly-cis-undecaprenyl diphosphate(3-) + isopentenyl diphosphate => all-trans-dodecaprenyl diphosphate(3-) + diphosphate(3-) | cytosol | 2.5.1.91, 2.5.1.87 | NP_009556.1 | -
(2E.6E)-farnesyl-diphosphate:isopentenyl-diphosphate farnesyltranstransferase (2.5.1.91)_1 | all-trans-dodecaprenyl diphosphate(3-) + isopentenyl diphosphate => tridecaprenyl diphosphate + diphosphate(3-) | cytosol | 2.5.1.91, 2.5.1.87 | NP_009556.1 | -
(2E.6E)-farnesyl-diphosphate:isopentenyl-diphosphate farnesyltranstransferase (2.5.1.91)_1 | isopentenyl diphosphate + tridecaprenyl diphosphate => tetradecaprenyl diphosphate + diphosphate(3-) | cytosol | 2.5.1.91, 2.5.1.87 | NP_009556.1 | -
(2E.6E)-farnesyl-diphosphate:isopentenyl-diphosphate farnesyltranstransferase (2.5.1.91)_1 | isopentenyl diphosphate + tetradecaprenyl diphosphate => pentadecaprenyl diphosphate + diphosphate(3-) | cytosol | 2.5.1.91, 2.5.1.87 | NP_009556.1 | -
(2E.6E)-farnesyl-diphosphate:isopentenyl-diphosphate farnesyltranstransferase (2.5.1.91)_1 | isopentenyl diphosphate + pentadecaprenyl diphosphate => hexadecaprenyl diphosphate + diphosphate(3-) | cytosol | 2.5.1.91, 2.5.1.87 | NP_009556.1 | -
(2E.6E)-farnesyl-diphosphate:isopentenyl-diphosphate farnesyltranstransferase (2.5.1.91)_1 | hexadecaprenyl diphosphate + isopentenyl diphosphate => heptadecaprenyl diphosphate + diphosphate(3-) | cytosol | 2.5.1.91, 2.5.1.87 | NP_009556.1 | -
(2E.6E)-farnesyl-diphosphate:isopentenyl-diphosphate farnesyltranstransferase (2.5.1.91)_1 | heptadecaprenyl diphosphate + isopentenyl diphosphate => octadecaprenyl diphosphate + diphosphate(3-) | cytosol | 2.5.1.91, 2.5.1.87 | NP_009556.1 | -
(2E.6E)-farnesyl-diphosphate:isopentenyl-diphosphate farnesyltranstransferase (2.5.1.91)_1 | isopentenyl diphosphate + octadecaprenyl diphosphate => nonadecaprenyl diphosphate + diphosphate(3-) | cytosol | 2.5.1.91, 2.5.1.87 | NP_009556.1 | -
(2E.6E)-farnesyl-diphosphate:isopentenyl-diphosphate farnesyltranstransferase (2.5.1.91)_1 | isopentenyl diphosphate + nonadecaprenyl diphosphate => icosaprenyl diphosphate + diphosphate(3-) | cytosol | 2.5.1.91, 2.5.1.87 | NP_009556.1 | -
(2E.6E)-farnesyl-diphosphate:isopentenyl-diphosphate farnesyltranstransferase (2.5.1.91)_1 | icosaprenyl diphosphate + isopentenyl diphosphate => henicosaprenyl diphosphate + diphosphate(3-) | cytosol | 2.5.1.91, 2.5.1.87 | NP_009556.1 | -
(2E.6E)-farnesyl-diphosphate:isopentenyl-diphosphate farnesyltranstransferase (2.5.1.91)_1 | henicosaprenyl diphosphate + isopentenyl diphosphate => docosaprenyl diphosphate + diphosphate(3-) | cytosol | 2.5.1.91, 2.5.1.87 | NP_009556.1 | -
dATP:D-glucosamine 6-phosphotransferase (2.7.1.1)_1 | D-glucosamine(1+) + dATP(4-) => dADP(3-) + alpha-D-glucosamine 6-phosphate + H+ | cytosol | 2.7.1.1 | NP_116711.3 or NP_011261.1 | -
1-acyl-sn-glycerol 3-phosphate phosphohydrolase (3.1.3.2|3.1.3.106)_1 | 1-acyl-sn-glycerol 3-phosphate + H2O => 1-acylglycerol + phosphate | cytosol | 3.1.3.2, 3.1.3.106 | NP_009651.3 or NP_009434.1 or NP_010260.1 or NP_012087.1 or NP_009650.1 or NP_015398.1 | -
multiple inositol-polyphosphate phosphatase (3.1.3.62|3.1.3.26)_1 | H2O + 5-diphospho-1D-myo-inositol pentakisphosphate => H+ + myo-inositol hexakisphosphate(12-) + phosphate | cytosol | 3.1.3.62, 3.1.3.26 | - | -
inositol-polyphosphate multikinase (2.7.1.151|2.7.1.159|2.7.1.140|2.7.1.127|2.7.1.134)_1 | ATP(4-) + myo-inositol hexakisphosphate(12-) => ADP(3-) + 4-diphospho-1D-myo-inositol pentakisphosphate | cytosol | 2.7.1.151, 2.7.1.159, 2.7.1.140, 2.7.1.127, 2.7.1.134 | NP_010458.3 | -
inositol-polyphosphate multikinase (2.7.1.151|2.7.1.159|2.7.1.140|2.7.1.127|2.7.1.134)_1 | ATP(4-) + 4-diphospho-1D-myo-inositol pentakisphosphate => ADP(3-) + 1,5-bisdiphosphoinositol-1D-myo-inositol (1,2,3,6)tetrakisphosphate(14-) | cytosol | 2.7.1.151, 2.7.1.159, 2.7.1.140, 2.7.1.127, 2.7.1.134 | NP_010458.3 | -
multiple inositol-polyphosphate phosphatase (3.1.3.62|3.1.3.26)_1 | 1,5-bisdiphosphoinositol-1D-myo-inositol (1,2,3,6)tetrakisphosphate(14-) + H2O => 4-diphospho-1D-myo-inositol pentakisphosphate + phosphate + H+ | cytosol | 3.1.3.62, 3.1.3.26 | - | -
multiple inositol-polyphosphate phosphatase (3.1.3.62|3.1.3.26)_1 | H2O + 4-diphospho-1D-myo-inositol pentakisphosphate => H+ + myo-inositol hexakisphosphate(12-) + phosphate | cytosol | 3.1.3.62, 3.1.3.26 | - | -
inositol-polyphosphate multikinase (2.7.1.151|2.7.1.159|2.7.1.140|2.7.1.127|2.7.1.134)_1 | ATP(4-) + myo-inositol hexakisphosphate(12-) => ADP(3-) + 6-diphospho-1D-myo-inositol (1,2,3,4,5)pentakisphosphate | cytosol | 2.7.1.151, 2.7.1.159, 2.7.1.140, 2.7.1.127, 2.7.1.134 | NP_010458.3 | -
inositol-polyphosphate multikinase (2.7.1.151|2.7.1.159|2.7.1.140|2.7.1.127|2.7.1.134)_1 | ATP(4-) + 6-diphospho-1D-myo-inositol (1,2,3,4,5)pentakisphosphate => ADP(3-) + 5,6-bisdiphosphoinositol-1D-myoinositol (1,2,3,4)tetrakisphosphate(14-) | cytosol | 2.7.1.151, 2.7.1.159, 2.7.1.140, 2.7.1.127, 2.7.1.134 | NP_010458.3 | -
multiple inositol-polyphosphate phosphatase (3.1.3.62|3.1.3.26)_1 | 5,6-bisdiphosphoinositol-1D-myoinositol (1,2,3,4)tetrakisphosphate(14-) + H2O => 6-diphospho-1D-myo-inositol (1,2,3,4,5)pentakisphosphate + phosphate + H+ | cytosol | 3.1.3.62, 3.1.3.26 | - | -
multiple inositol-polyphosphate phosphatase (3.1.3.62|3.1.3.26)_1 | H2O + 6-diphospho-1D-myo-inositol (1,2,3,4,5)pentakisphosphate => H+ + myo-inositol hexakisphosphate(12-) + phosphate | cytosol | 3.1.3.62, 3.1.3.26 | - | -
pseudouridine-5'-phosphate phosphohydrolase (3.1.3.96)_1 | pseudouridine 5'-phosphate(2-) + H2O => pseudouridine + phosphate | cytosol | 3.1.3.96 | - | -
Alpha-glucosidase_1 | maltotriose + H2O => maltose + alpha-D-glucose | cytosol | 3.2.1.20 | NP_009858.3 or NP_011808.3 | -
(3.2.1.21)_1 | H2O + maltose => 2 alpha-D-glucose | cytosol | 3.2.1.21 | NP_011795.1 or NP_011487.3 or NP_014035.1 | -
cellobiose glucosidase (3.2.1.21)_1 | cellobiose + H2O => 2 alpha-D-glucose | cytosol | 3.2.1.21 | NP_011795.1 or NP_011487.3 or NP_014035.1 | -
Acetamide amidohydrolase (3.5.1.4)_1 | acetamide + H2O => acetate + ammonium | cytosol | 3.5.1.4 | NP_010528.3 | -
ATP aminohydrolase (3.5.4.18)_1 | ATP(4-) + H2O + H+ => ITP(4-) + ammonium | cytosol | 3.5.4.18 | - | -
ITP:D-glucosamine 6-phosphotransferase (2.7.1.1)_1 | D-glucosamine(1+) + ITP(4-) => alpha-D-glucosamine 6-phosphate + H+ + IDP(3-) | cytosol | 2.7.1.1 | NP_116711.3 or NP_011261.1 | -
ITP:D-mannose 6-phosphotransferase (2.7.1.1)_1 | ITP(4-) + D-mannose => H+ + IDP(3-) + alpha-D-mannose 6-phosphate(2-) | cytosol | 2.7.1.1 | NP_116711.3 or NP_011261.1 | -
4.3.1.-|4.3.1.16_1 | (3S)-3-hydroxy-L-aspartate => ammonium + oxaloacetate(2-) | cytosol | 4.3.1.-, 4.3.1.16 | NP_012704.1 | -
2.5.1.18_1 | 1-chloro-2,4-dinitrobenzene + reduced glutathione => 2,4-dinitrophenyl-S-glutathione + chloride + 2 H+ | cytosol | 2.5.1.18 | NP_013977.1 or NP_010801.1 or NP_012304.1 or NP_011670.3 or NP_009895.1 or NP_013002.3 | -
2.5.1.18_1 | 1-chloro-2,4-dinitrobenzene + reduced glutathione => 2,4-dinitrophenyl-S-glutathione + chloride + 2 H+ | peroxisome | 2.5.1.18 | - | -
1.11.1.-|1.11.1.13|1.11.1.16_1 | 2 Mn(2+) + 2 H+ + hydrogen peroxide => 2 Mn(3+) + 2 H2O | cytosol | 1.11.1.-, 1.11.1.13, 1.11.1.16 | - | -
3.5.99.10_1 | 2-iminobutanoate + H2O => 2-oxobutanoate + ammonium | cytosol | 3.5.99.10 | NP_010978.3 | -
3.5.99.10_1 | 2-iminopropanoate + H2O => ammonium + pyruvate | cytosol | 3.5.99.10 | NP_010978.3 | -
3.5.1.-|3.5.1.3_1 | 2-oxoglutaramate + H2O => 2-oxoglutarate + ammonium | cytosol | 3.5.1.-, 3.5.1.3 | - | -
3.5.1.-|3.5.1.3_1 | 2-oxosuccinamate + H2O => ammonium + oxaloacetate(2-) | cytosol | 3.5.1.-, 3.5.1.3 | - | -
3.1.3.18_1 | 2-phosphoglycolate + H2O => glycolate + phosphate | cytosol | 3.1.3.18 | NP_014774.1 | -
4.2.1.41_1 | 5-dehydro-4-deoxy-D-glucarate + H+ => 2,5-dioxopentanoate + CO2 + H2O | cytosol | 4.2.1.41 | - | -
5.3.1.-|5.3.1.26_1 | aldehydo-D-galactose 6-phosphate => D-tagatofuranose 6-bisphosphate | cytosol | 5.3.1.-, 5.3.1.26 | - | -
1.1.1.300_1 | all-trans-retinol + NADP(3-) => All-trans-Retinal + H+ + NADPH(4-) | peroxisome | 1.1.1.300 | - | -
5.3.1.-|5.3.1.13_1 | D-arabinose 5-phosphate => D-ribulose 5-phosphate | cytosol | 5.3.1.-, 5.3.1.13 | - | -
3.1.3.50_1 | D-sorbitol 6-phosphate + H2O => D-sorbitol + phosphate | cytosol | 3.1.3.50 | NP_014388.3 | -
3.5.1.-|3.5.1.128_1 | N-(4-oxoglutaryl)-L-cysteinylglycine + H2O => L-cysteinylglycine + 2-oxoglutarate | cytosol | 3.5.1.-, 3.5.1.128 | NP_012409.1 | -
1.8.3.-|1.8.3.1_1 | sulfite + H2O + dioxygen => sulfate + hydrogen peroxide | peroxisome | 1.8.3.-, 1.8.3.1 | - | -
2.5.1.45_1 | putrescine + spermidine(3+) => propane-1,3-diamine + sym-homospermidine | cytosol | 2.5.1.45 | NP_011935.1 | -
ethyl-(2S)-lactate esterase, c_1 | (S)-lactate + ethanol + H+ <=> ethyl (2S)-lactate + H2O | cytosol | 3.1.-.- | - | -
ethyl-benzoate esterase, c_1 | ethanol + H+ + benzoate(1-) <=> ethyl benzoate + H2O | cytosol | 3.1.-.- | - | -
ceramide-1 (C24)  SLIME rxn_1 | ceramide A (C24) => 0.65214 ceramide backbone + 0.65312 chain | cytosol | - | - | -
(1.1.99.40)_1 | 2-oxoglutarate + (S)-malate <=> (R)-2-hydroxyglutarate + oxaloacetate(2-) | mitochondrion | 1.1.99.40 | NP_010103.1 | -
(R)-2-hydroxyglutarate:pyruvate oxidoreductase [(R)-lactate-forming] (1.1.99.40)_1 | (R)-2-hydroxyglutarate + pyruvate => 2-oxoglutarate + (R)-lactate | mitochondrion | 1.1.99.40 | NP_010103.1 | -
ferrocytochrome-c:hydrogen-peroxide oxidoreductase (1.11.1.5)_1 | 2 ferrocytochrome c + hydrogen peroxide => 2 ferricytochrome c + 2 H2O | mitochondrion | 1.11.1.5 | NP_012992.1 | -
NADPH:ferricytochrome oxidoreductase (1.6.2.4)_1 | ferricytochrome c + 2 NADPH(4-) => ferrocytochrome c + H+ + 2 NADP(3-) | mitochondrion | 1.6.2.4 | - | -
Complex IV - Ferrocytochrome-c:oxygen oxidoreductase (1.7.2.1|1.9.3.1)_1 | 4 ferrocytochrome c + 8 H+ + dioxygen => 4 ferricytochrome c + 2 H2O + 4 H+ | mitochondrion | 7.1.1.9, 1.9.3.1 | NP_009593.1 or NP_009580.1 or NP_009306.1 or NP_009326.1 or NP_009305.1 | -
Complex III (7.1.1.8)_1 | 2 ferricytochrome c + 4 H+ + ubiquinol-6 => 2 ferrocytochrome c + 4 H+ + ubiquinone-6 | mitochondrion | 7.1.1.8, 1.10.2.2 | NP_009318.1 or NP_014708.1 or NP_009315.1 or NP_010890.3 or NP_009316.1 | -
(1.14.13.-)_1 | 2-hexaprenyl-6-methoxy-3-methyl-1,4-benzoquinone + H+ + NADH(2-) + dioxygen => 2-hexaprenyl-5-hydroxy-6-methoxy-3-methyl-1,4-benzoquinone + H2O + NAD(1-) | mitochondrion | 1.14.13.- | - | -
Dihydrolipoamide:NAD+ oxidoreductase (1.8.1.4)_1 | (R)-dihydrolipoamide + NAD(1-) <=> H+ + (R)-lipoamide + NADH(2-) | mitochondrion | 1.8.1.4 | NP_116635.1 | -
NADH:ubiquinone oxidoreductase (1.6.5.2|1.6.5.9|1.6.5.11 )_1 | H+ + NADH(2-) + ubiquinone-6 => NAD(1-) + ubiquinol-6 | mitochondrion | 1.6.5.2, 1.6.5.9, 1.6.5.11 | NP_013865.1 or NP_013586.1 or NP_010198.1 | -
Mannosyl phosphorylinositol ceramide synthase (2.4.1.-)_1 | GDP-alpha-D-mannose(2-) + inositol phosphorylceramide, ceramide-1 (26C) => GDP(3-) + H+ + mannose-inositol phosphorylceramide, ceramide-1 (26C) | endoplasmic reticulum | 2.4.1.- | - | -
phospholipase C-type activity (3.1.4.3)_1 | H2O + mannose-inositol phosphorylceramide, ceramide-1 (26C) => ceramide A (C26) + D-mannose inositol phosphate 1 | endoplasmic reticulum | 3.1.4.- | - | -
inositol phosphorylceramide synthase (2.7.1.-)_1 | ceramide A (C26) + 1-phosphatidyl-1D-myo-inositol(1-) => 1,2-diacyl-sn-glycerol + inositol phosphorylceramide, ceramide-1 (26C) | endoplasmic reticulum | 2.7.1.- | - | -
5-Diphosphoinositol pentakisphosphate diphosphohydrolase(2.7.4.21|2.7.4.24|3.6.1.52|3.6.1.60)_1 | ATP(4-) + 1D-myo-Inositol 1,3,4,5,6-pentakisphosphate => ADP(3-) + H+ + myo-inositol hexakisphosphate(12-) | cytosol | 2.7.4.21, 2.7.4.24, 3.6.1.52, 3.6.1.60 | NP_010300.3 or NP_014366.3 | -
multiple inositol-polyphosphate phosphatase (3.1.3.62|3.1.3.26)_1 | 1D-myo-Inositol 1,3,4,5,6-pentakisphosphate + H2O => 1D-myo-Inositol 1,4,5,6-tetrakisphosphate + phosphate | cytosol | 3.1.3.62, 3.1.3.26 | - | -
multiple inositol-polyphosphate phosphatase (3.1.3.62|3.1.3.26)_1 | 1D-myo-Inositol 1,4,5,6-tetrakisphosphate + H2O => 1D-myo-inositol 1,4,5-trisphosphate(6-) + phosphate | cytosol | 3.1.3.62, 3.1.3.26 | - | -
Mannosyl phosphorylinositol ceramide synthase (2.4.1.-)_1 | inositol phosphorylceramide, ceramide-1 (24C) + GDP-alpha-D-mannose(2-) => mannose-inositol phosphorylceramide, ceramide-1 (24C) + GDP(3-) + H+ | endoplasmic reticulum | 2.4.1.- | - | -
mannosylinositol phosphoceramide inositolphosphotransferase (2.7.1.-)_1 | mannose-inositol phosphorylceramide, ceramide-1 (24C) + 1-phosphatidyl-1D-myo-inositol(1-) + 2 H+ => mannose-(inositol-P)2-ceramide, ceramide-1 (24C) + 1,2-diacyl-sn-glycerol | endoplasmic reticulum | 2.7.1.- | - | -
phospholipase C-type activity (3.1.4.3)_1 | H2O + mannose-(inositol-P)2-ceramide, ceramide-1 (24C) => D-mannose inositol phosphate 2 + ceramide A (C24) | endoplasmic reticulum | 3.1.4.- | - | -
inositol phosphorylceramide synthase (2.7.1.-)_1 | ceramide A (C24) + 1-phosphatidyl-1D-myo-inositol(1-) => 1,2-diacyl-sn-glycerol + inositol phosphorylceramide, ceramide-1 (24C) | endoplasmic reticulum | 2.7.1.- | - | -
inositol-polyphosphate multikinase (2.7.1.151|2.7.1.159|2.7.1.140|2.7.1.127|2.7.1.134)_1 | 1D-myo-inositol 1,3,4,5-tetrakisphosphate(8-) + ATP(4-) => ADP(3-) + H+ + 1D-myo-Inositol 1,3,4,5,6-pentakisphosphate | cytosol | 2.7.1.151, 2.7.1.159, 2.7.1.140, 2.7.1.127, 2.7.1.134, 2.7.1.158 | NP_010458.3 | -
multiple inositol-polyphosphate phosphatase (3.1.3.62|3.1.3.26)_1 | 1D-myo-Inositol 1,3,4,5,6-pentakisphosphate + H2O => 1D-myo-inositol 1,3,4,5-tetrakisphosphate(8-) + phosphate | cytosol | 3.1.3.62, 3.1.3.26 | - | -